Glycolysis / Gluconeogenesis in an organism or community that the file does not name
Subsystem of iIA409_La_W_Cu_mxalafor_bd (mkulyashov/20ZR_CS_GSM_model_mSystems), a genome-scale metabolic model of an organism or community that the file does not name. It holds 13 reactions and 16 genes.
The model file names no subsystems; reactions are grouped by the subsystem or pathway that their identifiers have in BiGG, VMH, KEGG or MetaCyc, so a group may be only a fragment of its pathway.

1. pyruvate dehydrogenase (PDH), EC 1.2.1, 1.2.1.51, 1.2.4.1
   NAD+ + CoA + pyruvate => NADH + acetyl-CoA + CO2  (cytosol)
   Genes: MEALZ_1358 and MEALZ_1359

2. glucose-1-phosphate adenylyltransferase (GLGC), EC 2.7.7.27
   H+ + ATP + alpha-D-glucose 1-phosphate => diphosphate + ADP-alpha-D-glucose  (cytosol)
   Genes: MEALZ_3506

3. pyrophosphate-fructose 6-phosphate 1-phosphotransferase (PFK_ppi), EC 2.7.1.90
   diphosphate + D-fructose 6-phosphate <=> H+ + phosphate + fructose-1,6-bisphosphate  (cytosol)
   Genes: MEALZ_3302

4. fructose-bisphosphate aldolase (FBA), EC 4.1.2.13
   fructose-1,6-bisphosphate <=> D-glyceraldehyde 3-phosphate + dihydroxyacetone phosphate  (cytosol)
   Genes: MEALZ_3947 or MEALZ_3793

5. triosephosphate isomerase (TPI), EC 5.3.1.1
   D-glyceraldehyde 3-phosphate <=> dihydroxyacetone phosphate  (cytosol)
   Genes: MEALZ_1811

6. glyceraldehyde-3-phosphate dehydrogenase (GAPD), EC 1.2.1.12, 1.2.1.59
   phosphate + NAD+ + D-glyceraldehyde 3-phosphate <=> H+ + NADH + 1,3-bisphospho-D-glycerate  (cytosol)
   Genes: MEALZ_3079 or MEALZ_0446

7. phosphoglycerate kinase (PGK), EC 2.7.2.3
   ADP + 1,3-bisphospho-D-glycerate <=> ATP + 3-phospho-D-glycerate  (cytosol)
   Genes: MEALZ_3549

8. phosphoglycerate mutase (PGM), EC 5.4.2.1, 5.4.2.11, 5.4.2.12
   3-phospho-D-glycerate <=> 2-phospho-D-glycerate  (cytosol)
   Genes: MEALZ_1633

9. enolase (ENO), EC 4.2.1.11
   2-phospho-D-glycerate <=> H2O + phosphoenolpyruvate  (cytosol)
   Genes: MEALZ_1462

10. pyruvate kinase (PYK), EC 2.7.1.40
   2 H+ + ADP + phosphoenolpyruvate <=> ATP + pyruvate-A  (cytosol)
   Genes: MEALZ_1860 or MEALZ_3080

11. fructose-bisphosphatase (FBP), EC 3.1.3.11
   H2O + fructose-1,6-bisphosphate => phosphate + D-fructose 6-phosphate  (cytosol)
   Genes: MEALZ_2859 Closed in the default model.

12. glucose-6-phosphate isomerase (PGI), EC 5.3.1.9
   D-fructose 6-phosphate <=> D-glucose 6-phosphate  (cytosol)
   Genes: MEALZ_0104

13. glucose-6-phosphate 1-epimerase (G6PI_1), EC 5.1.3.15, 5.3.1.9
   D-glucose 6-phosphate <=> alpha-D-glucose 6-phosphate  (cytosol)

Genes: MEALZ_3302, MEALZ_3947, MEALZ_3793, MEALZ_2859, MEALZ_1811, MEALZ_3079, MEALZ_0446, MEALZ_3549, MEALZ_1633, MEALZ_1462, MEALZ_1860, MEALZ_3080, MEALZ_0104, MEALZ_1358, MEALZ_1359, MEALZ_3506